A KEGG organism pathway
Organism: Klebsiella pneumoniae subsp. pneumoniae NTUH-K2044 (serotype K1) (Prokaryotes > Bacteria > Enterobacteria > Klebsiella)
Derived from the reference map by orthology, which does not show that the pathway is active here.

Reaction sequence 1:
1. L-Glutamate => gamma-L-Glutamyl-L-cysteine. ATP + L-Glutamate + L-Cysteine <=> ADP + Orthophosphate + gamma-L-Glutamyl-L-cysteine (R00894, EC 6.3.2.2). Catalysed by glutamate---cysteine ligase: gshA (KP1_4285); glutamate---cysteine ligase / carboxylate-amine ligase: KP1_1500.
2. gamma-L-Glutamyl-L-cysteine => Glutathione. ATP + gamma-L-Glutamyl-L-cysteine + Glycine <=> ADP + Orthophosphate + Glutathione (R00497, EC 6.3.2.3). Catalysed by glutathione synthase: gshB (KP1_4656).

Further reactions:
- 5-Oxoproline => L-Glutamate. ATP + 5-Oxoproline + 2 H2O <=> ADP + Orthophosphate + L-Glutamate (R00251, EC 3.5.2.9). Catalysed by 5-oxoprolinase (ATP-hydrolysing) subunit A: KP1_1677; 5-oxoprolinase (ATP-hydrolysing) subunit B: ybgJ (KP1_1675); 5-oxoprolinase (ATP-hydrolysing) subunit C: ybgK (KP1_1676).
- NADPH + Glutathione disulfide => NADP+ + Glutathione. 2 Glutathione + NADP+ <=> Glutathione disulfide + NADPH + H+ (R00115, EC 1.8.1.7). Catalysed by glutathione reductase (NADPH): gor (KP1_5206).
- Glutathione => Glutathione disulfide. Hydrogen peroxide + 2 Glutathione <=> Glutathione disulfide + 2 H2O (R00274, EC 1.11.1.9). Catalysed by glutathione peroxidase: KP1_2213, btuE (KP1_3270).
- Glutathione => Cys-Gly + L-Glutamate. Glutathione + H2O <=> Cys-Gly + L-Glutamate (R00494, EC 3.4.19.13). Catalysed by gamma-glutamyltranspeptidase / glutathione hydrolase: ggt (KP1_5141).
- Cys-Gly => Glycine + L-Cysteine. Cys-Gly + H2O <=> L-Cysteine + Glycine (R00899, EC 3.4.11.1, 3.4.11.2, 3.4.11.23, 3.4.13.-). Catalysed by leucyl aminopeptidase: pepA (KP1_0546); aminopeptidase N: pepN (KP1_1939); dipeptidase D: pepD (KP1_1095); PepB aminopeptidase: pepB (KP1_4107).
- Glutathione + L-Amino acid => (5-L-Glutamyl)-L-amino acid + Cys-Gly. Glutathione + L-Amino acid <=> Cys-Gly + (5-L-Glutamyl)-L-amino acid (R01262, EC 2.3.2.2). Catalysed by gamma-glutamyltranspeptidase / glutathione hydrolase: ggt.
- Spermidine + Glutathione => Glutathionylspermidine. ATP + Glutathione + Spermidine <=> ADP + Orthophosphate + Glutathionylspermidine (R01917, EC 6.3.1.8). Catalysed by glutathionylspermidine amidase/synthetase: gss (KP1_4691).
- Glutathionylspermidine => Spermidine + Glutathione. Glutathionylspermidine + H2O <=> Glutathione + Spermidine (R01918, EC 3.5.1.78). Catalysed by glutathionylspermidine amidase/synthetase: gss.
- RX + Glutathione => R-S-Glutathione. RX + Glutathione <=> Halide + R-S-Glutathione (R03522, EC 2.5.1.18). Catalysed by glutathione S-transferase: KP1_5207, gst (KP1_3045), KP1_1107, KP1_0327, yliJ (KP1_1829), yfcF (KP1_3937).
- R-S-Glutathione => R-S-Cysteinylglycine + L-Glutamate. R-S-Glutathione + H2O <=> R-S-Cysteinylglycine + L-Glutamate (R03916, EC 2.3.2.2). Catalysed by gamma-glutamyltranspeptidase / glutathione hydrolase: ggt.
- R-S-Cysteinylglycine => S-Substituted L-cysteine + Glycine. R-S-Cysteinylglycine + H2O <=> S-Substituted L-cysteine + Glycine (R04951, EC 3.4.11.1, 3.4.11.2, 3.4.11.23, 3.4.13.-). Catalysed by leucyl aminopeptidase: pepA; aminopeptidase N: pepN; dipeptidase D: pepD; PepB aminopeptidase: pepB.
- Glutathione <=> Cys-Gly + 5-Oxoproline (R11861, EC 4.3.2.7). Catalysed by glutathione-specific gamma-glutamylcyclotransferase: chaC (KP1_3341).
- NADP+ => NADPH. Isocitrate + NADP+ <=> 2-Oxoglutarate + CO2 + NADPH + H+ (R00267, EC 1.1.1.42). Catalysed by isocitrate dehydrogenase: icdA (KP1_2146).
- NADP+ => NADPH. 6-Phospho-D-gluconate + NADP+ <=> D-Ribulose 5-phosphate + CO2 + NADPH + H+ (R01528, EC 1.1.1.44). Catalysed by 6-phosphogluconate dehydrogenase: gnd (KP1_3704).
- NADP+ => NADPH. beta-D-Glucose 6-phosphate + NADP+ <=> D-Glucono-1,5-lactone 6-phosphate + NADPH + H+ (R02736, EC 1.1.1.363, 1.1.1.49). Catalysed by glucose-6-phosphate 1-dehydrogenase: zwf (KP1_3496).
- L-Ornithine => Putrescine. L-Ornithine <=> Putrescine + CO2 (R00670, EC 4.1.1.17). Catalysed by ornithine decarboxylase: speC (KP1_4678).
- Putrescine => Spermidine. S-Adenosylmethioninamine + Putrescine <=> 5'-Methylthioadenosine + Spermidine (R01920, EC 2.5.1.16). Catalysed by spermidine synthase: speE (KP1_0952).
- Cadaverine => Aminopropylcadaverine. S-Adenosylmethioninamine + Cadaverine <=> 5'-Methylthioadenosine + Aminopropylcadaverine (R08359, EC 2.5.1.16). Catalysed by spermidine synthase: speE.

Name of this pathway: Glutathione metabolism - Klebsiella pneumoniae subsp. pneumoniae NTUH-K2044 (serotype K1)
KEGG pathway kpu00480
Class: Metabolism > Metabolism of other amino acids

Modules complete in this genome:
- Glutathione biosynthesis, glutamate => glutathione (M00118)
